Sterigmatocystin/Aflatoxin biosynthesis in Aspergillus
Subsystem of panAsp_v3 (panAsp-GEM), a genome-scale metabolic model of Aspergillus. It holds 18 reactions and 17 genes.

1. Fatty acid synthase
   acetyl-CoA + 9 malonyl-CoA + oxygen => norsolorinic acid  (cytoplasm)
   Genes: cluster_257 or cluster_345 or cluster_488

2. Norsolorinic acid reductase, EC 1.1.1.-
   NADPH + norsolorinic acid => averantin + NADP(+)  (cytoplasm)
   Genes: cluster_10133 or cluster_833

3. cytochrome P450 monooxygenase, EC 1.14.-.-
   averantin + NADPH + oxygen => H2O + 5-hydroxyaverantin + NADP(+)  (cytoplasm)
   Genes: cluster_2504 or cluster_5751 or cluster_833

4. Short-chain alcohol dehydrogenases
   5-hydroxyaverantin + NAD(+) + S-adenosyl-L-methionine => averufin + NADH  (cytoplasm)
   Genes: cluster_13407

5. Sterigmatocystin biosynthesis protein stcO
   averufin + oxygen => H2O + versiconal hemiacetal acetate  (cytoplasm)
   Genes: cluster_4077

6. Sterigmatocystin biosynthesis lipase/esterase STCI
   H2O + versiconal hemiacetal acetate => S-adenosyl-L-methionine + versiconal  (cytoplasm)
   Genes: cluster_833

7. Demethylsterigmatocystin 6-O-methyltransferase, EC 2.1.1.109
   6-demethylsterigmatocystin + S-adenosyl-L-methionine => S-adenosyl-L-homocysteine + sterigmatocystin  (cytoplasm)
   Genes: cluster_2237

8. Demethylsterigmatocystin 6-O-methyltransferase, EC 2.1.1.110
   S-adenosyl-L-methionine + sterigmatocystin => 7-O-methylsterigmatocystin + S-adenosyl-L-homocysteine  (cytoplasm)
   Genes: cluster_10013 or cluster_4077

9. O-Methylsterigmatocystin oxidoreductase, EC 1.14.1.-
   NADPH + oxygen + 7-O-methylsterigmatocystin => aflatoxin B1 + H2O + NADP(+)  (cytoplasm)
   Genes: cluster_2298 or cluster_4077 or cluster_7074 or cluster_9600 or cluster_9895

10. O-Methylsterigmatocystin oxidoreductase, EC 1.14.1.-
   NADPH + oxygen + 7-O-methylsterigmatocystin => aflatoxin G1 + H2O + NADP(+)  (cytoplasm)
   Genes: cluster_2298 or cluster_4077 or cluster_7074 or cluster_9600 or cluster_9895

11. Demethylsterigmatocystin 6-O-methyltransferase, EC 2.1.1.109
   dihydrodemethylsterigmatocystin + S-adenosyl-L-methionine => dihydrosterigmatocystin + S-adenosyl-L-homocysteine  (cytoplasm)
   Genes: cluster_2237

12. Demethylsterigmatocystin 6-O-methyltransferase, EC 2.1.1.110
   dihydrosterigmatocystin + S-adenosyl-L-methionine => dihydro-O-methylsterigmatocystin + S-adenosyl-L-homocysteine  (cytoplasm)
   Genes: cluster_10013 or cluster_4077

13. O-Methylsterigmatocystin oxidoreductase, EC 1.14.1.-
   dihydro-O-methylsterigmatocystin + NADPH + oxygen => aflatoxin B2 + H2O + NADP(+)  (cytoplasm)
   Genes: cluster_2298 or cluster_4077 or cluster_7074 or cluster_9600 or cluster_9895

14. O-Methylsterigmatocystin oxidoreductase, EC 1.14.1.-
   dihydro-O-methylsterigmatocystin + NADPH + oxygen => aflatoxin G2 + H2O + NADP(+)  (cytoplasm)
   Genes: cluster_2298 or cluster_4077 or cluster_7074 or cluster_9600 or cluster_9895

15. Versicolorin B synthase
   versiconal => H2O + versicolorin B  (cytoplasm)
   Genes: cluster_5214

16. Sterigmatocystin biosynthesis P450 monooxygenase
   NAD(+) + versicolorin B => NADH + versicolorin A  (cytoplasm)
   Genes: cluster_8055

17. 1,3,6,8-tetrahydroxynaphthalene reductase, EC 1.1.-.-
   NADPH + versicolorin A => 6-demethylsterigmatocystin + H2O + NADP(+)  (cytoplasm)
   Genes: cluster_2504 or cluster_833

18. 1,3,6,8-tetrahydroxynaphthalene reductase, EC 1.1.-.-
   NADPH + versicolorin B => dihydrodemethylsterigmatocystin + H2O + NADP(+)  (cytoplasm)
   Genes: cluster_2504 or cluster_833

Genes: cluster_257, cluster_345, cluster_488, cluster_10133, cluster_833, cluster_2504, cluster_5751, cluster_13407, cluster_4077, cluster_5214, cluster_8055, cluster_2237, cluster_10013, cluster_2298, cluster_7074, cluster_9600, cluster_9895